UMP biosynthesis II in Methanosphaera stadtmanae DSM 3091
Subsystem of Generated by homology with MetaCyc database (JunGeng/Microbiota-D3), a genome-scale metabolic model of Methanosphaera stadtmanae DSM 3091. It holds 3 reactions and 4 genes.

1. dihydroorotase;dihydrooratase, EC 3.5.2.3
   (S)-dihydroorotate + H2O <-> N-carbamoyl-L-aspartate + H+  (system)
   Genes: MSP_RS01625
   Rhea 24299; KEGG R01993

2. aspartate carbamoyltransferase;aspartate transcarbamylase, EC 2.1.3.2
   carbamoyl phosphate + L-aspartate <-> N-carbamoyl-L-aspartate + H+ + phosphate  (system)
   Genes: pyrI
   Rhea 20016; KEGG R01397

3. carbamoyl phosphate synthase;carbamoyl-phosphate synthetase;carbamoyl phosphate synthetase;glutamine-dependent carbamoyl-phosphate synthase;carbamoyl-phosphate synthase (glutamine-hydrolysing), EC 6.3.5.5
   2 ATP + L-glutamine + hydrogencarbonate + H2O -> 2 ADP + carbamoyl phosphate + L-glutamate + 2 H+ + phosphate  (system)
   Genes: carB or carA
   Rhea 18634; KEGG R00575

Genes: MSP_RS01625, pyrI, carB, carA